Membrane Lipid Metabolism in an organism or community that the file does not name
Subsystem of Model Exported from COBRA Toolbox (HaijiaoShi/BIM), a genome-scale metabolic model of an organism or community that the file does not name. It holds 129 reactions and 17 genes.
The model file names no subsystems; reactions are grouped by the subsystem or pathway that their identifiers have in BiGG, VMH, KEGG or MetaCyc, so a group may be only a fragment of its pathway.

1. butanoyl-CoA:electron-transfer flavoprotein 2,3-oxidoreductase (No1) (ACOAD1f_No1), EC 1.3.3.6, 1.3.8.1, 1.3.8.7
   Butanoyl-CoA + FAD + 0.24563 prot_AOT13_RS03610 → Crotonoyl-CoA + FADH2  (cytosol)
   Genes: RTMO02304 or RTMO01260 or RTMO00865 or RTMO01925

2. (S)-3-hydroxybutanoyl-CoA hydro-lyase (reversible) (No1) (ECOAH1_REV_No1), EC 4.2.1.150, 4.2.1.17, 4.2.1.55
   Crotonoyl-CoA + Water + 0.027411 prot_AOT13_RS14960 → (S)-3-Hydroxybutanoyl-CoA  (cytosol)
   Genes: RTMO05997

3. (S)-3-Hydroxybutanoyl-CoA:NAD+ oxidoreductase (No1) (HACD1_No1), EC 1.1.1.35
   (S)-3-Hydroxybutanoyl-CoA + NAD+ + 0.053401 prot_AOT13_RS00410 → Acetoacetyl-CoA + H+ + NADH  (cytosol)
   Genes: RTMO02306

4. (S)-3-Hydroxybutanoyl-CoA:NAD+ oxidoreductase (reversible) (No1) (HACD1_REV_No1), EC 1.1.1.35
   Acetoacetyl-CoA + H+ + NADH + 0.039852 prot_AOT13_RS00410 → (S)-3-Hydroxybutanoyl-CoA + NAD+  (cytosol)
   Genes: RTMO02306

5. (S)-3-hydroxybutanoyl-CoA hydro-lyase (No1) (ECOAH1_No1), EC 4.2.1.150, 4.2.1.17, 4.2.1.55
   (S)-3-Hydroxybutanoyl-CoA + 0.036617 prot_AOT13_RS14960 → Crotonoyl-CoA + Water  (cytosol)
   Genes: RTMO05997

6. palmitoyl-CoA:electron-transfer flavoprotein 2,3-oxidoreductase (No1) (ACOAD7f_No1), EC 1.3.3.6, 1.3.8.7, 1.3.8.8
   pmet_ACOAD7f + 0.45147 prot_GARCT_01100 → FADH2 + trans-Hexadec-2-enoyl-CoA  (cytosol)
   Genes: RTMO01260 or RTMO02304 or RTMO00865 or RTMO04474 or RTMO01925

7. palmitoyl-CoA:electron-transfer flavoprotein 2,3-oxidoreductase (No2) (ACOAD7f_No2), EC 1.3.3.6, 1.3.8.7, 1.3.8.8
   pmet_ACOAD7f + 0.27871 prot_PTT_03254? → FADH2 + trans-Hexadec-2-enoyl-CoA  (cytosol)
   Genes: RTMO01260 or RTMO02304 or RTMO00865 or RTMO04474 or RTMO01925

8. palmitoyl-CoA:electron-transfer flavoprotein 2,3-oxidoreductase (No3) (ACOAD7f_No3), EC 1.3.3.6, 1.3.8.7, 1.3.8.8
   0.04141 prot_AOT13_RS08150 + pmet_ACOAD7f → FADH2 + trans-Hexadec-2-enoyl-CoA  (cytosol)
   Genes: RTMO01260 or RTMO02304 or RTMO00865 or RTMO04474 or RTMO01925

9. palmitoyl-CoA:electron-transfer flavoprotein 2,3-oxidoreductase (No4) (ACOAD7f_No4), EC 1.3.3.6, 1.3.8.7, 1.3.8.8
   pmet_ACOAD7f + 0.14475 prot_Geoth_2581 → FADH2 + trans-Hexadec-2-enoyl-CoA  (cytosol)
   Genes: RTMO01260 or RTMO02304 or RTMO00865 or RTMO04474 or RTMO01925

10. palmitoyl-CoA:electron-transfer flavoprotein 2,3-oxidoreductase (No5) (ACOAD7f_No5), EC 1.3.3.6, 1.3.8.7, 1.3.8.8
   pmet_ACOAD7f + 0.0047998 prot_I656_03312 → FADH2 + trans-Hexadec-2-enoyl-CoA  (cytosol)
   Genes: RTMO01260 or RTMO02304 or RTMO00865 or RTMO04474 or RTMO01925

11. octanoyl-CoA:electron-transfer flavoprotein 2-oxidoreductase (No1) (ACOAD3f_No1), EC 1.3.3.6, 1.3.8.7, 1.3.8.8
   0.27871 prot_PTT_03254? + pmet_ACOAD3f → FADH2 + trans-Oct-2-enoyl-CoA  (cytosol)
   Genes: RTMO01260 or RTMO01925 or RTMO02304 or RTMO04474 or RTMO00865

12. octanoyl-CoA:electron-transfer flavoprotein 2-oxidoreductase (No2) (ACOAD3f_No2), EC 1.3.3.6, 1.3.8.7, 1.3.8.8
   0.04141 prot_AOT13_RS08150 + pmet_ACOAD3f → FADH2 + trans-Oct-2-enoyl-CoA  (cytosol)
   Genes: RTMO01260 or RTMO01925 or RTMO02304 or RTMO04474 or RTMO00865

13. octanoyl-CoA:electron-transfer flavoprotein 2-oxidoreductase (No3) (ACOAD3f_No3), EC 1.3.3.6, 1.3.8.7, 1.3.8.8
   0.14475 prot_Geoth_2581 + pmet_ACOAD3f → FADH2 + trans-Oct-2-enoyl-CoA  (cytosol)
   Genes: RTMO01260 or RTMO01925 or RTMO02304 or RTMO04474 or RTMO00865

14. octanoyl-CoA:electron-transfer flavoprotein 2-oxidoreductase (No4) (ACOAD3f_No4), EC 1.3.3.6, 1.3.8.7, 1.3.8.8
   0.0047998 prot_I656_03312 + pmet_ACOAD3f → FADH2 + trans-Oct-2-enoyl-CoA  (cytosol)
   Genes: RTMO01260 or RTMO01925 or RTMO02304 or RTMO04474 or RTMO00865

15. lauroyl-CoA:electron-transfer flavoprotein 2,3-oxidoreductase (No1) (ACOAD5f_No1), EC 1.3.3.6, 1.3.8.7, 1.3.8.8
   0.27871 prot_PTT_03254? + pmet_ACOAD5f → FADH2 + 2-trans-Dodecenoyl-CoA  (cytosol)
   Genes: RTMO01260 or RTMO02304 or RTMO00865 or RTMO04474 or RTMO01925

16. lauroyl-CoA:electron-transfer flavoprotein 2,3-oxidoreductase (No2) (ACOAD5f_No2), EC 1.3.3.6, 1.3.8.7, 1.3.8.8
   0.04141 prot_AOT13_RS08150 + pmet_ACOAD5f → FADH2 + 2-trans-Dodecenoyl-CoA  (cytosol)
   Genes: RTMO01260 or RTMO02304 or RTMO00865 or RTMO04474 or RTMO01925

17. lauroyl-CoA:electron-transfer flavoprotein 2,3-oxidoreductase (No3) (ACOAD5f_No3), EC 1.3.3.6, 1.3.8.7, 1.3.8.8
   0.14475 prot_Geoth_2581 + pmet_ACOAD5f → FADH2 + 2-trans-Dodecenoyl-CoA  (cytosol)
   Genes: RTMO01260 or RTMO02304 or RTMO00865 or RTMO04474 or RTMO01925

18. lauroyl-CoA:electron-transfer flavoprotein 2,3-oxidoreductase (No4) (ACOAD5f_No4), EC 1.3.3.6, 1.3.8.7, 1.3.8.8
   0.0047998 prot_I656_03312 + pmet_ACOAD5f → FADH2 + 2-trans-Dodecenoyl-CoA  (cytosol)
   Genes: RTMO01260 or RTMO02304 or RTMO00865 or RTMO04474 or RTMO01925

19. tetradecanoyl-CoA:electron-transfer flavoprotein 2,3-oxidoreductase (No1) (ACOAD6f_No1), EC 1.3.3.6, 1.3.8.7, 1.3.8.8
   0.45147 prot_GARCT_01100 + pmet_ACOAD6f → FADH2 + trans-Tetradec-2-enoyl-CoA  (cytosol)
   Genes: RTMO02304 or RTMO00865 or RTMO01260 or RTMO01925 or RTMO04474

20. tetradecanoyl-CoA:electron-transfer flavoprotein 2,3-oxidoreductase (No2) (ACOAD6f_No2), EC 1.3.3.6, 1.3.8.7, 1.3.8.8
   0.27871 prot_PTT_03254? + pmet_ACOAD6f → FADH2 + trans-Tetradec-2-enoyl-CoA  (cytosol)
   Genes: RTMO02304 or RTMO00865 or RTMO01260 or RTMO01925 or RTMO04474

21. tetradecanoyl-CoA:electron-transfer flavoprotein 2,3-oxidoreductase (No3) (ACOAD6f_No3), EC 1.3.3.6, 1.3.8.7, 1.3.8.8
   0.04141 prot_AOT13_RS08150 + pmet_ACOAD6f → FADH2 + trans-Tetradec-2-enoyl-CoA  (cytosol)
   Genes: RTMO02304 or RTMO00865 or RTMO01260 or RTMO01925 or RTMO04474

22. tetradecanoyl-CoA:electron-transfer flavoprotein 2,3-oxidoreductase (No4) (ACOAD6f_No4), EC 1.3.3.6, 1.3.8.7, 1.3.8.8
   0.14475 prot_Geoth_2581 + pmet_ACOAD6f → FADH2 + trans-Tetradec-2-enoyl-CoA  (cytosol)
   Genes: RTMO02304 or RTMO00865 or RTMO01260 or RTMO01925 or RTMO04474

23. tetradecanoyl-CoA:electron-transfer flavoprotein 2,3-oxidoreductase (No5) (ACOAD6f_No5), EC 1.3.3.6, 1.3.8.7, 1.3.8.8
   0.0047998 prot_I656_03312 + pmet_ACOAD6f → FADH2 + trans-Tetradec-2-enoyl-CoA  (cytosol)
   Genes: RTMO02304 or RTMO00865 or RTMO01260 or RTMO01925 or RTMO04474

24. (S)-3-Hydroxydodecanoyl-CoA hydro-lyase (No1) (ECOAH5_No1), EC 4.2.1.17, 4.2.1.74
   0.0087972 prot_AOT13_RS03950 + pmet_ECOAH5 → Water + 2-trans-Dodecenoyl-CoA  (cytosol)
   Genes: RTMO02614 or RTMO02615 or RTMO02306 or RTMO01440

25. (S)-3-Hydroxydodecanoyl-CoA hydro-lyase (No2) (ECOAH5_No2), EC 4.2.1.17, 4.2.1.74
   pmet_ECOAH5 + 0.039373 prot_AOT13_RS14960 → Water + 2-trans-Dodecenoyl-CoA  (cytosol)
   Genes: RTMO02614 or RTMO02615 or RTMO02306 or RTMO01440

26. (S)-3-Hydroxyhexadecanoyl-CoA:NAD+ oxidoreductase (No1) (HACD7_No1), EC 1.1.1.211, 1.1.1.35
   pmet_HACD7 + 0.32746 prot_LR69_02774 → 3-Oxopalmitoyl-CoA + H+ + NADH  (cytosol)
   Genes: RTMO02306

27. (S)-3-Hydroxyhexadecanoyl-CoA:NAD+ oxidoreductase (No2) (HACD7_No2), EC 1.1.1.211, 1.1.1.35
   0.057578 prot_AOT13_RS00410 + pmet_HACD7 → 3-Oxopalmitoyl-CoA + H+ + NADH  (cytosol)
   Genes: RTMO02306

28. (S)-3-Hydroxyhexadecanoyl-CoA hydro-lyase (No1) (ECOAH7_No1), EC 4.2.1.17, 4.2.1.74
   0.0094473 prot_AOT13_RS03950 + pmet_ECOAH7 → Water + trans-Hexadec-2-enoyl-CoA  (cytosol)
   Genes: RTMO01440 or RTMO02306 or RTMO02614 or RTMO02615

29. (S)-3-Hydroxyhexadecanoyl-CoA hydro-lyase (No2) (ECOAH7_No2), EC 4.2.1.17, 4.2.1.74
   0.040516 prot_AOT13_RS14960 + pmet_ECOAH7 → Water + trans-Hexadec-2-enoyl-CoA  (cytosol)
   Genes: RTMO01440 or RTMO02306 or RTMO02614 or RTMO02615

30. (S)-3-Hydroxytetradecanoyl-CoA:NAD+ oxidoreductase (No1) (HACD6_No1), EC 1.1.1.211, 1.1.1.35
   0.32746 prot_LR69_02774 + pmet_HACD6 → 3-Oxotetradecanoyl-CoA + H+ + NADH  (cytosol)
   Genes: RTMO02306

31. (S)-3-Hydroxytetradecanoyl-CoA:NAD+ oxidoreductase (No2) (HACD6_No2), EC 1.1.1.211, 1.1.1.35
   0.056334 prot_AOT13_RS00410 + pmet_HACD6 → 3-Oxotetradecanoyl-CoA + H+ + NADH  (cytosol)
   Genes: RTMO02306

32. (S)-3-Hydroxytetradecanoyl-CoA hydro-lyase (No1) (ECOAH6_No1), EC 4.2.1.17, 4.2.1.74
   0.0091399 prot_AOT13_RS03950 + pmet_ECOAH6 → Water + trans-Tetradec-2-enoyl-CoA  (cytosol)
   Genes: RTMO02614 or RTMO01440 or RTMO02306 or RTMO02615

33. (S)-3-Hydroxytetradecanoyl-CoA hydro-lyase (No2) (ECOAH6_No2), EC 4.2.1.17, 4.2.1.74
   0.039981 prot_AOT13_RS14960 + pmet_ECOAH6 → Water + trans-Tetradec-2-enoyl-CoA  (cytosol)
   Genes: RTMO02614 or RTMO01440 or RTMO02306 or RTMO02615

34. (S)-3-hydroxydodecanoyl-CoA:NAD+ oxidoreductase (No1) (HACD5_No1), EC 1.1.1.211, 1.1.1.35
   0.32746 prot_LR69_02774 + pmet_HACD5 → 3-Oxododecanoyl-CoA + H+ + NADH  (cytosol)
   Genes: RTMO02306

35. (S)-3-hydroxydodecanoyl-CoA:NAD+ oxidoreductase (No2) (HACD5_No2), EC 1.1.1.211, 1.1.1.35
   0.055117 prot_AOT13_RS00410 + pmet_HACD5 → 3-Oxododecanoyl-CoA + H+ + NADH  (cytosol)
   Genes: RTMO02306

36. (S)-hydroxydecanoyl-CoA:NAD+ oxidoreductase (No1) (HACD4_No1), EC 1.1.1.211, 1.1.1.35
   0.32746 prot_LR69_02774 + pmet_HACD4 → 3-Oxodecanoyl-CoA + H+ + NADH  (cytosol)
   Genes: RTMO02306

37. (S)-hydroxydecanoyl-CoA:NAD+ oxidoreductase (No2) (HACD4_No2), EC 1.1.1.211, 1.1.1.35
   0.053859 prot_AOT13_RS00410 + pmet_HACD4 → 3-Oxodecanoyl-CoA + H+ + NADH  (cytosol)
   Genes: RTMO02306

38. (S)-Hydroxydecanoyl-CoA hydro-lyase (No1) (ECOAH4_No1), EC 4.2.1.17, 4.2.1.74
   0.0084635 prot_AOT13_RS03950 + pmet_ECOAH4 → trans-Dec-2-enoyl-CoA + Water  (cytosol)
   Genes: RTMO02306 or RTMO01440 or RTMO02614 or RTMO02615

39. (S)-Hydroxydecanoyl-CoA hydro-lyase (No2) (ECOAH4_No2), EC 4.2.1.17, 4.2.1.74
   0.038672 prot_AOT13_RS14960 + pmet_ECOAH4 → trans-Dec-2-enoyl-CoA + Water  (cytosol)
   Genes: RTMO02306 or RTMO01440 or RTMO02614 or RTMO02615

40. (S)-hydroxyoctanoyl-CoA:NAD+ oxidoreductase (No1) (HACD3_No1), EC 1.1.1.211, 1.1.1.35
   0.32746 prot_LR69_02774 + pmet_HACD3 → 3-Oxooctanoyl-CoA + H+ + NADH  (cytosol)
   Genes: RTMO02306

41. (S)-hydroxyoctanoyl-CoA:NAD+ oxidoreductase (No2) (HACD3_No2), EC 1.1.1.211, 1.1.1.35
   0.05304 prot_AOT13_RS00410 + pmet_HACD3 → 3-Oxooctanoyl-CoA + H+ + NADH  (cytosol)
   Genes: RTMO02306

42. (S)-Hydroxyoctanoyl-CoA hydro-lyase (No1) (ECOAH3_No1), EC 4.2.1.17, 4.2.1.74
   0.0081034 prot_AOT13_RS03950 + pmet_ECOAH3 → Water + trans-Oct-2-enoyl-CoA  (cytosol)
   Genes: RTMO02614 or RTMO02306 or RTMO02615 or RTMO01440

43. (S)-Hydroxyoctanoyl-CoA hydro-lyase (No2) (ECOAH3_No2), EC 4.2.1.17, 4.2.1.74
   0.037673 prot_AOT13_RS14960 + pmet_ECOAH3 → Water + trans-Oct-2-enoyl-CoA  (cytosol)
   Genes: RTMO02614 or RTMO02306 or RTMO02615 or RTMO01440

44. (S)-hydroxyhexanoyl-CoA:NAD+ oxidoreductase (No1) (HACD2_No1), EC 1.1.1.211, 1.1.1.35
   0.32746 prot_LR69_02774 + pmet_HACD2 → 3-Oxohexanoyl-CoA + H+ + NADH  (cytosol)
   Genes: RTMO02306

45. (S)-hydroxyhexanoyl-CoA:NAD+ oxidoreductase (No2) (HACD2_No2), EC 1.1.1.211, 1.1.1.35
   0.052551 prot_AOT13_RS00410 + pmet_HACD2 → 3-Oxohexanoyl-CoA + H+ + NADH  (cytosol)
   Genes: RTMO02306

46. (S)-Hydroxyhexanoyl-CoA hydro-lyase (No1) (ECOAH2_No1), EC 4.2.1.17, 4.2.1.74
   0.0077776 prot_AOT13_RS03950 + pmet_ECOAH2 → Water + trans-Hex-2-enoyl-CoA  (cytosol)
   Genes: RTMO01440 or RTMO02614 or RTMO02306 or RTMO02615

47. (S)-Hydroxyhexanoyl-CoA hydro-lyase (No2) (ECOAH2_No2), EC 4.2.1.17, 4.2.1.74
   0.036977 prot_AOT13_RS14960 + pmet_ECOAH2 → Water + trans-Hex-2-enoyl-CoA  (cytosol)
   Genes: RTMO01440 or RTMO02614 or RTMO02306 or RTMO02615

48. hexanoyl-CoA:electron-transfer flavoprotein 2,3-oxidoreductase (No1) (ACOAD2f_No1), EC 1.3.99.3
   0.27871 prot_PTT_03254? + pmet_ACOAD2f → FADH2 + trans-Hex-2-enoyl-CoA  (cytosol)
   Genes: RTMO01260 or RTMO04474 or RTMO01925 or RTMO02304 or RTMO00865

49. hexanoyl-CoA:electron-transfer flavoprotein 2,3-oxidoreductase (No2) (ACOAD2f_No2), EC 1.3.99.3
   0.24563 prot_AOT13_RS03610 + pmet_ACOAD2f → FADH2 + trans-Hex-2-enoyl-CoA  (cytosol)
   Genes: RTMO01260 or RTMO04474 or RTMO01925 or RTMO02304 or RTMO00865

50. hexanoyl-CoA:electron-transfer flavoprotein 2,3-oxidoreductase (No3) (ACOAD2f_No3), EC 1.3.99.3
   0.04141 prot_AOT13_RS08150 + pmet_ACOAD2f → FADH2 + trans-Hex-2-enoyl-CoA  (cytosol)
   Genes: RTMO01260 or RTMO04474 or RTMO01925 or RTMO02304 or RTMO00865

51. hexanoyl-CoA:electron-transfer flavoprotein 2,3-oxidoreductase (No4) (ACOAD2f_No4), EC 1.3.99.3
   0.14475 prot_Geoth_2581 + pmet_ACOAD2f → FADH2 + trans-Hex-2-enoyl-CoA  (cytosol)
   Genes: RTMO01260 or RTMO04474 or RTMO01925 or RTMO02304 or RTMO00865

52. hexanoyl-CoA:electron-transfer flavoprotein 2,3-oxidoreductase (No5) (ACOAD2f_No5), EC 1.3.99.3
   0.0047998 prot_I656_03312 + pmet_ACOAD2f → FADH2 + trans-Hex-2-enoyl-CoA  (cytosol)
   Genes: RTMO01260 or RTMO04474 or RTMO01925 or RTMO02304 or RTMO00865

53. decanoyl-CoA:electron-transfer flavoprotein 2,3-oxidoreductase (No1) (ACOAD4f_No1), EC 1.3.99.3
   0.27871 prot_PTT_03254? + pmet_ACOAD4f → trans-Dec-2-enoyl-CoA + FADH2  (cytosol)
   Genes: RTMO01260 or RTMO02304 or RTMO04474 or RTMO01925 or RTMO00865

54. decanoyl-CoA:electron-transfer flavoprotein 2,3-oxidoreductase (No2) (ACOAD4f_No2), EC 1.3.99.3
   0.04141 prot_AOT13_RS08150 + pmet_ACOAD4f → trans-Dec-2-enoyl-CoA + FADH2  (cytosol)
   Genes: RTMO01260 or RTMO02304 or RTMO04474 or RTMO01925 or RTMO00865

55. decanoyl-CoA:electron-transfer flavoprotein 2,3-oxidoreductase (No3) (ACOAD4f_No3), EC 1.3.99.3
   0.14475 prot_Geoth_2581 + pmet_ACOAD4f → trans-Dec-2-enoyl-CoA + FADH2  (cytosol)
   Genes: RTMO01260 or RTMO02304 or RTMO04474 or RTMO01925 or RTMO00865

56. decanoyl-CoA:electron-transfer flavoprotein 2,3-oxidoreductase (No4) (ACOAD4f_No4), EC 1.3.99.3
   0.0047998 prot_I656_03312 + pmet_ACOAD4f → trans-Dec-2-enoyl-CoA + FADH2  (cytosol)
   Genes: RTMO01260 or RTMO02304 or RTMO04474 or RTMO01925 or RTMO00865

57. acetyl-CoA:[acyl-carrier-protein] S-acetyltransferase (No1) (ACOATA_No1), EC 2.3.1.-, 2.3.1.179, 2.3.1.180
   pmet_ACOATA + 0.022405 prot_BCV53_RS07070 → Acetyl-[acyl-carrier + CoA  (cytosol)
   Genes: RTMO02786 or RTMO02784

58. acetyl-CoA:[acyl-carrier-protein] S-acetyltransferase (No2) (ACOATA_No2), EC 2.3.1.-, 2.3.1.179, 2.3.1.180
   0.046133 prot_BCV53_RS07805 + pmet_ACOATA → Acetyl-[acyl-carrier + CoA  (cytosol)
   Genes: RTMO02786 or RTMO02784

59. acetyl-CoA:[acyl-carrier-protein] S-acetyltransferase (No3) (ACOATA_No3), EC 2.3.1.-, 2.3.1.179, 2.3.1.180
   pmet_ACOATA + 0.047511 prot_BCV53_RS18855 → Acetyl-[acyl-carrier + CoA  (cytosol)
   Genes: RTMO02786 or RTMO02784

60. acetyl-CoA:[acyl-carrier-protein] S-acetyltransferase (No4) (ACOATA_No4), EC 2.3.1.-, 2.3.1.179, 2.3.1.180
   pmet_ACOATA + 0.25426 prot_AOT13_RS04870 → Acetyl-[acyl-carrier + CoA  (cytosol)
   Genes: RTMO02786 or RTMO02784

61. acetyl-CoA:[acyl-carrier-protein] S-acetyltransferase (No5) (ACOATA_No5), EC 2.3.1.-, 2.3.1.179, 2.3.1.180
   pmet_ACOATA + 0.02775 prot_AOT13_RS04875 → Acetyl-[acyl-carrier + CoA  (cytosol)
   Genes: RTMO02786 or RTMO02784

62. acetyl-CoA:[acyl-carrier-protein] S-acetyltransferase (No6) (ACOATA_No6), EC 2.3.1.-, 2.3.1.179, 2.3.1.180
   pmet_ACOATA + 0.022405 prot_BCV53_RS07070 → Acetyl-[acyl-carrier + CoA  (cytosol)
   Genes: RTMO02786 or RTMO02784

63. acetyl-CoA:[acyl-carrier-protein] S-acetyltransferase (No7) (ACOATA_No7), EC 2.3.1.-, 2.3.1.179, 2.3.1.180
   pmet_ACOATA + 0.0074736 prot_GT20_2689 → Acetyl-[acyl-carrier + CoA  (cytosol)
   Genes: RTMO02786 or RTMO02784

64. palmitoyl-CoA:electron-transfer flavoprotein 2,3-oxidoreductase (reversible) (No1) (ACOAD7f_REV_No1), EC 1.3.3.6, 1.3.8.7, 1.3.8.8
   0.50584 prot_GARCT_01100 + pmet_ACOAD7f_REV → FAD + Palmitoyl-CoA  (cytosol)
   Genes: RTMO01260 or RTMO02304 or RTMO00865 or RTMO04474 or RTMO01925

65. palmitoyl-CoA:electron-transfer flavoprotein 2,3-oxidoreductase (reversible) (No2) (ACOAD7f_REV_No2), EC 1.3.3.6, 1.3.8.7, 1.3.8.8
   0.36486 prot_PTT_03254? + pmet_ACOAD7f_REV → FAD + Palmitoyl-CoA  (cytosol)
   Genes: RTMO01260 or RTMO02304 or RTMO00865 or RTMO04474 or RTMO01925

66. palmitoyl-CoA:electron-transfer flavoprotein 2,3-oxidoreductase (reversible) (No3) (ACOAD7f_REV_No3), EC 1.3.3.6, 1.3.8.7, 1.3.8.8
   0.056095 prot_AOT13_RS08150 + pmet_ACOAD7f_REV → FAD + Palmitoyl-CoA  (cytosol)
   Genes: RTMO01260 or RTMO02304 or RTMO00865 or RTMO04474 or RTMO01925

67. palmitoyl-CoA:electron-transfer flavoprotein 2,3-oxidoreductase (reversible) (No4) (ACOAD7f_REV_No4), EC 1.3.3.6, 1.3.8.7, 1.3.8.8
   0.2272 prot_Geoth_2581 + pmet_ACOAD7f_REV → FAD + Palmitoyl-CoA  (cytosol)
   Genes: RTMO01260 or RTMO02304 or RTMO00865 or RTMO04474 or RTMO01925

68. palmitoyl-CoA:electron-transfer flavoprotein 2,3-oxidoreductase (reversible) (No5) (ACOAD7f_REV_No5), EC 1.3.3.6, 1.3.8.7, 1.3.8.8
   0.010292 prot_I656_03312 + pmet_ACOAD7f_REV → FAD + Palmitoyl-CoA  (cytosol)
   Genes: RTMO01260 or RTMO02304 or RTMO00865 or RTMO04474 or RTMO01925

69. octanoyl-CoA:electron-transfer flavoprotein 2-oxidoreductase (reversible) (No1) (ACOAD3f_REV_No1), EC 1.3.3.6, 1.3.8.7, 1.3.8.8
   0.36486 prot_PTT_03254? + pmet_ACOAD3f_REV → FAD + Octanoyl-CoA  (cytosol)
   Genes: RTMO01260 or RTMO01925 or RTMO02304 or RTMO04474 or RTMO00865

70. octanoyl-CoA:electron-transfer flavoprotein 2-oxidoreductase (reversible) (No2) (ACOAD3f_REV_No2), EC 1.3.3.6, 1.3.8.7, 1.3.8.8
   0.052175 prot_AOT13_RS08150 + pmet_ACOAD3f_REV → FAD + Octanoyl-CoA  (cytosol)
   Genes: RTMO01260 or RTMO01925 or RTMO02304 or RTMO04474 or RTMO00865

71. octanoyl-CoA:electron-transfer flavoprotein 2-oxidoreductase (reversible) (No3) (ACOAD3f_REV_No3), EC 1.3.3.6, 1.3.8.7, 1.3.8.8
   0.21166 prot_Geoth_2581 + pmet_ACOAD3f_REV → FAD + Octanoyl-CoA  (cytosol)
   Genes: RTMO01260 or RTMO01925 or RTMO02304 or RTMO04474 or RTMO00865

72. octanoyl-CoA:electron-transfer flavoprotein 2-oxidoreductase (reversible) (No4) (ACOAD3f_REV_No4), EC 1.3.3.6, 1.3.8.7, 1.3.8.8
   0.0085816 prot_I656_03312 + pmet_ACOAD3f_REV → FAD + Octanoyl-CoA  (cytosol)
   Genes: RTMO01260 or RTMO01925 or RTMO02304 or RTMO04474 or RTMO00865

73. lauroyl-CoA:electron-transfer flavoprotein 2,3-oxidoreductase (reversible) (No1) (ACOAD5f_REV_No1), EC 1.3.3.6, 1.3.8.7, 1.3.8.8
   0.36486 prot_PTT_03254? + pmet_ACOAD5f_REV → Lauroyl-CoA + FAD  (cytosol)
   Genes: RTMO01260 or RTMO02304 or RTMO00865 or RTMO04474 or RTMO01925

74. lauroyl-CoA:electron-transfer flavoprotein 2,3-oxidoreductase (reversible) (No2) (ACOAD5f_REV_No2), EC 1.3.3.6, 1.3.8.7, 1.3.8.8
   0.053819 prot_AOT13_RS08150 + pmet_ACOAD5f_REV → Lauroyl-CoA + FAD  (cytosol)
   Genes: RTMO01260 or RTMO02304 or RTMO00865 or RTMO04474 or RTMO01925

75. lauroyl-CoA:electron-transfer flavoprotein 2,3-oxidoreductase (reversible) (No3) (ACOAD5f_REV_No3), EC 1.3.3.6, 1.3.8.7, 1.3.8.8
   0.21688 prot_Geoth_2581 + pmet_ACOAD5f_REV → Lauroyl-CoA + FAD  (cytosol)
   Genes: RTMO01260 or RTMO02304 or RTMO00865 or RTMO04474 or RTMO01925

76. lauroyl-CoA:electron-transfer flavoprotein 2,3-oxidoreductase (reversible) (No4) (ACOAD5f_REV_No4), EC 1.3.3.6, 1.3.8.7, 1.3.8.8
   0.0094792 prot_I656_03312 + pmet_ACOAD5f_REV → Lauroyl-CoA + FAD  (cytosol)
   Genes: RTMO01260 or RTMO02304 or RTMO00865 or RTMO04474 or RTMO01925

77. tetradecanoyl-CoA:electron-transfer flavoprotein 2,3-oxidoreductase (reversible) (No1) (ACOAD6f_REV_No1), EC 1.3.3.6, 1.3.8.7, 1.3.8.8
   0.50584 prot_GARCT_01100 + pmet_ACOAD6f_REV → FAD + Tetradecanoyl-CoA  (cytosol)
   Genes: RTMO02304 or RTMO00865 or RTMO01260 or RTMO01925 or RTMO04474

78. tetradecanoyl-CoA:electron-transfer flavoprotein 2,3-oxidoreductase (reversible) (No2) (ACOAD6f_REV_No2), EC 1.3.3.6, 1.3.8.7, 1.3.8.8
   0.36486 prot_PTT_03254? + pmet_ACOAD6f_REV → FAD + Tetradecanoyl-CoA  (cytosol)
   Genes: RTMO02304 or RTMO00865 or RTMO01260 or RTMO01925 or RTMO04474

79. tetradecanoyl-CoA:electron-transfer flavoprotein 2,3-oxidoreductase (reversible) (No3) (ACOAD6f_REV_No3), EC 1.3.3.6, 1.3.8.7, 1.3.8.8
   0.054615 prot_AOT13_RS08150 + pmet_ACOAD6f_REV → FAD + Tetradecanoyl-CoA  (cytosol)
   Genes: RTMO02304 or RTMO00865 or RTMO01260 or RTMO01925 or RTMO04474

80. tetradecanoyl-CoA:electron-transfer flavoprotein 2,3-oxidoreductase (reversible) (No4) (ACOAD6f_REV_No4), EC 1.3.3.6, 1.3.8.7, 1.3.8.8
   0.22203 prot_Geoth_2581 + pmet_ACOAD6f_REV → FAD + Tetradecanoyl-CoA  (cytosol)
   Genes: RTMO02304 or RTMO00865 or RTMO01260 or RTMO01925 or RTMO04474

81. tetradecanoyl-CoA:electron-transfer flavoprotein 2,3-oxidoreductase (reversible) (No5) (ACOAD6f_REV_No5), EC 1.3.3.6, 1.3.8.7, 1.3.8.8
   0.0099004 prot_I656_03312 + pmet_ACOAD6f_REV → FAD + Tetradecanoyl-CoA  (cytosol)
   Genes: RTMO02304 or RTMO00865 or RTMO01260 or RTMO01925 or RTMO04474

82. (S)-3-Hydroxydodecanoyl-CoA hydro-lyase (reversible) (No1) (ECOAH5_REV_No1), EC 4.2.1.17, 4.2.1.74
   0.0078988 prot_AOT13_RS03950 + pmet_ECOAH5_REV → (S)-3-Hydroxydodecanoyl-CoA  (cytosol)
   Genes: RTMO02614 or RTMO02615 or RTMO02306 or RTMO01440

83. (S)-3-Hydroxydodecanoyl-CoA hydro-lyase (reversible) (No2) (ECOAH5_REV_No2), EC 4.2.1.17, 4.2.1.74
   0.03705 prot_AOT13_RS14960 + pmet_ECOAH5_REV → (S)-3-Hydroxydodecanoyl-CoA  (cytosol)
   Genes: RTMO02614 or RTMO02615 or RTMO02306 or RTMO01440

84. (S)-3-Hydroxyhexadecanoyl-CoA:NAD+ oxidoreductase (reversible) (No1) (HACD7_REV_No1), EC 1.1.1.211, 1.1.1.35
   0.34001 prot_LR69_02774 + pmet_HACD7_REV → (S)-3-Hydroxyhexadecanoyl-CoA + NAD+  (cytosol)
   Genes: RTMO02306

85. (S)-3-Hydroxyhexadecanoyl-CoA:NAD+ oxidoreductase (reversible) (No2) (HACD7_REV_No2), EC 1.1.1.211, 1.1.1.35
   0.043968 prot_AOT13_RS00410 + pmet_HACD7_REV → (S)-3-Hydroxyhexadecanoyl-CoA + NAD+  (cytosol)
   Genes: RTMO02306

86. (S)-3-Hydroxyhexadecanoyl-CoA hydro-lyase (reversible) (No1) (ECOAH7_REV_No1), EC 4.2.1.17, 4.2.1.74
   0.0085977 prot_AOT13_RS03950 + pmet_ECOAH7_REV → (S)-3-Hydroxyhexadecanoyl-CoA  (cytosol)
   Genes: RTMO01440 or RTMO02306 or RTMO02614 or RTMO02615

87. (S)-3-Hydroxyhexadecanoyl-CoA hydro-lyase (reversible) (No2) (ECOAH7_REV_No2), EC 4.2.1.17, 4.2.1.74
   0.038633 prot_AOT13_RS14960 + pmet_ECOAH7_REV → (S)-3-Hydroxyhexadecanoyl-CoA  (cytosol)
   Genes: RTMO01440 or RTMO02306 or RTMO02614 or RTMO02615

88. (S)-3-Hydroxytetradecanoyl-CoA:NAD+ oxidoreductase (reversible) (No1) (HACD6_REV_No1), EC 1.1.1.211, 1.1.1.35
   0.34001 prot_LR69_02774 + pmet_HACD6_REV → (S)-3-Hydroxytetradecanoyl-CoA + NAD+  (cytosol)
   Genes: RTMO02306

89. (S)-3-Hydroxytetradecanoyl-CoA:NAD+ oxidoreductase (reversible) (No2) (HACD6_REV_No2), EC 1.1.1.211, 1.1.1.35
   0.043968 prot_AOT13_RS00410 + pmet_HACD6_REV → (S)-3-Hydroxytetradecanoyl-CoA + NAD+  (cytosol)
   Genes: RTMO02306

90. (S)-3-Hydroxytetradecanoyl-CoA hydro-lyase (reversible) (No1) (ECOAH6_REV_No1), EC 4.2.1.17, 4.2.1.74
   0.0082715 prot_AOT13_RS03950 + pmet_ECOAH6_REV → (S)-3-Hydroxytetradecanoyl-CoA  (cytosol)
   Genes: RTMO02614 or RTMO01440 or RTMO02306 or RTMO02615

91. (S)-3-Hydroxytetradecanoyl-CoA hydro-lyase (reversible) (No2) (ECOAH6_REV_No2), EC 4.2.1.17, 4.2.1.74
   0.038028 prot_AOT13_RS14960 + pmet_ECOAH6_REV → (S)-3-Hydroxytetradecanoyl-CoA  (cytosol)
   Genes: RTMO02614 or RTMO01440 or RTMO02306 or RTMO02615

92. (S)-3-hydroxydodecanoyl-CoA:NAD+ oxidoreductase (reversible) (No1) (HACD5_REV_No1), EC 1.1.1.211, 1.1.1.35
   0.34001 prot_LR69_02774 + pmet_HACD5_REV → (S)-3-Hydroxydodecanoyl-CoA + NAD+  (cytosol)
   Genes: RTMO02306

93. (S)-3-hydroxydodecanoyl-CoA:NAD+ oxidoreductase (reversible) (No2) (HACD5_REV_No2), EC 1.1.1.211, 1.1.1.35
   0.043968 prot_AOT13_RS00410 + pmet_HACD5_REV → (S)-3-Hydroxydodecanoyl-CoA + NAD+  (cytosol)
   Genes: RTMO02306

94. (S)-hydroxydecanoyl-CoA:NAD+ oxidoreductase (reversible) (No1) (HACD4_REV_No1), EC 1.1.1.211, 1.1.1.35
   0.34001 prot_LR69_02774 + pmet_HACD4_REV → (S)-Hydroxydecanoyl-CoA + NAD+  (cytosol)
   Genes: RTMO02306

95. (S)-hydroxydecanoyl-CoA:NAD+ oxidoreductase (reversible) (No2) (HACD4_REV_No2), EC 1.1.1.211, 1.1.1.35
   0.043968 prot_AOT13_RS00410 + pmet_HACD4_REV → (S)-Hydroxydecanoyl-CoA + NAD+  (cytosol)
   Genes: RTMO02306

96. (S)-Hydroxydecanoyl-CoA hydro-lyase (reversible) (No1) (ECOAH4_REV_No1), EC 4.2.1.17, 4.2.1.74
   0.0075628 prot_AOT13_RS03950 + pmet_ECOAH4_REV → (S)-Hydroxydecanoyl-CoA + 3 H+  (cytosol)
   Genes: RTMO02306 or RTMO01440 or RTMO02614 or RTMO02615

97. (S)-Hydroxydecanoyl-CoA hydro-lyase (reversible) (No2) (ECOAH4_REV_No2), EC 4.2.1.17, 4.2.1.74
   0.035998 prot_AOT13_RS14960 + pmet_ECOAH4_REV → (S)-Hydroxydecanoyl-CoA + 3 H+  (cytosol)
   Genes: RTMO02306 or RTMO01440 or RTMO02614 or RTMO02615

98. (S)-hydroxyoctanoyl-CoA:NAD+ oxidoreductase (reversible) (No1) (HACD3_REV_No1), EC 1.1.1.211, 1.1.1.35
   0.34001 prot_LR69_02774 + pmet_HACD3_REV → (S)-Hydroxyoctanoyl-CoA + NAD+  (cytosol)
   Genes: RTMO02306

99. (S)-hydroxyoctanoyl-CoA:NAD+ oxidoreductase (reversible) (No2) (HACD3_REV_No2), EC 1.1.1.211, 1.1.1.35
   0.042994 prot_AOT13_RS00410 + pmet_HACD3_REV → (S)-Hydroxyoctanoyl-CoA + NAD+  (cytosol)
   Genes: RTMO02306

100. (S)-Hydroxyoctanoyl-CoA hydro-lyase (reversible) (No1) (ECOAH3_REV_No1), EC 4.2.1.17, 4.2.1.74
   0.0072827 prot_AOT13_RS03950 + pmet_ECOAH3_REV → (S)-Hydroxyoctanoyl-CoA  (cytosol)
   Genes: RTMO02614 or RTMO02306 or RTMO02615 or RTMO01440

101. (S)-Hydroxyoctanoyl-CoA hydro-lyase (reversible) (No2) (ECOAH3_REV_No2), EC 4.2.1.17, 4.2.1.74
   0.034709 prot_AOT13_RS14960 + pmet_ECOAH3_REV → (S)-Hydroxyoctanoyl-CoA  (cytosol)
   Genes: RTMO02614 or RTMO02306 or RTMO02615 or RTMO01440

102. (S)-hydroxyhexanoyl-CoA:NAD+ oxidoreductase (reversible) (No1) (HACD2_REV_No1), EC 1.1.1.211, 1.1.1.35
   0.34001 prot_LR69_02774 + pmet_HACD2_REV → (S)-Hydroxyhexanoyl-CoA + NAD+  (cytosol)
   Genes: RTMO02306

103. (S)-hydroxyhexanoyl-CoA:NAD+ oxidoreductase (reversible) (No2) (HACD2_REV_No2), EC 1.1.1.211, 1.1.1.35
   0.041458 prot_AOT13_RS00410 + pmet_HACD2_REV → (S)-Hydroxyhexanoyl-CoA + NAD+  (cytosol)
   Genes: RTMO02306

104. (S)-Hydroxyhexanoyl-CoA hydro-lyase (reversible) (No1) (ECOAH2_REV_No1), EC 4.2.1.17, 4.2.1.74
   0.0070871 prot_AOT13_RS03950 + pmet_ECOAH2_REV → (S)-Hydroxyhexanoyl-CoA  (cytosol)
   Genes: RTMO01440 or RTMO02614 or RTMO02306 or RTMO02615

105. (S)-Hydroxyhexanoyl-CoA hydro-lyase (reversible) (No2) (ECOAH2_REV_No2), EC 4.2.1.17, 4.2.1.74
   0.033821 prot_AOT13_RS14960 + pmet_ECOAH2_REV → (S)-Hydroxyhexanoyl-CoA  (cytosol)
   Genes: RTMO01440 or RTMO02614 or RTMO02306 or RTMO02615

106. hexanoyl-CoA:electron-transfer flavoprotein 2,3-oxidoreductase (reversible) (No1) (ACOAD2f_REV_No1), EC 1.3.99.3
   0.36486 prot_PTT_03254? + pmet_ACOAD2f_REV → FAD + Hexanoyl-CoA  (cytosol)
   Genes: RTMO01260 or RTMO04474 or RTMO01925 or RTMO02304 or RTMO00865

107. hexanoyl-CoA:electron-transfer flavoprotein 2,3-oxidoreductase (reversible) (No2) (ACOAD2f_REV_No2), EC 1.3.99.3
   0.31795 prot_AOT13_RS03610 + pmet_ACOAD2f_REV → FAD + Hexanoyl-CoA  (cytosol)
   Genes: RTMO01260 or RTMO04474 or RTMO01925 or RTMO02304 or RTMO00865

108. hexanoyl-CoA:electron-transfer flavoprotein 2,3-oxidoreductase (reversible) (No3) (ACOAD2f_REV_No3), EC 1.3.99.3
   0.051558 prot_AOT13_RS08150 + pmet_ACOAD2f_REV → FAD + Hexanoyl-CoA  (cytosol)
   Genes: RTMO01260 or RTMO04474 or RTMO01925 or RTMO02304 or RTMO00865

109. hexanoyl-CoA:electron-transfer flavoprotein 2,3-oxidoreductase (reversible) (No4) (ACOAD2f_REV_No4), EC 1.3.99.3
   0.21021 prot_Geoth_2581 + pmet_ACOAD2f_REV → FAD + Hexanoyl-CoA  (cytosol)
   Genes: RTMO01260 or RTMO04474 or RTMO01925 or RTMO02304 or RTMO00865

110. hexanoyl-CoA:electron-transfer flavoprotein 2,3-oxidoreductase (reversible) (No5) (ACOAD2f_REV_No5), EC 1.3.99.3
   0.0082354 prot_I656_03312 + pmet_ACOAD2f_REV → FAD + Hexanoyl-CoA  (cytosol)
   Genes: RTMO01260 or RTMO04474 or RTMO01925 or RTMO02304 or RTMO00865

111. decanoyl-CoA:electron-transfer flavoprotein 2,3-oxidoreductase (reversible) (No1) (ACOAD4f_REV_No1), EC 1.3.99.3
   0.36486 prot_PTT_03254? + pmet_ACOAD4f_REV → Decanoyl-CoA + FAD + 3 H+  (cytosol)
   Genes: RTMO01260 or RTMO02304 or RTMO04474 or RTMO01925 or RTMO00865

112. decanoyl-CoA:electron-transfer flavoprotein 2,3-oxidoreductase (reversible) (No2) (ACOAD4f_REV_No2), EC 1.3.99.3
   0.053001 prot_AOT13_RS08150 + pmet_ACOAD4f_REV → Decanoyl-CoA + FAD + 3 H+  (cytosol)
   Genes: RTMO01260 or RTMO02304 or RTMO04474 or RTMO01925 or RTMO00865

113. decanoyl-CoA:electron-transfer flavoprotein 2,3-oxidoreductase (reversible) (No3) (ACOAD4f_REV_No3), EC 1.3.99.3
   0.2144 prot_Geoth_2581 + pmet_ACOAD4f_REV → Decanoyl-CoA + FAD + 3 H+  (cytosol)
   Genes: RTMO01260 or RTMO02304 or RTMO04474 or RTMO01925 or RTMO00865

114. decanoyl-CoA:electron-transfer flavoprotein 2,3-oxidoreductase (reversible) (No4) (ACOAD4f_REV_No4), EC 1.3.99.3
   0.0090198 prot_I656_03312 + pmet_ACOAD4f_REV → Decanoyl-CoA + FAD + 3 H+  (cytosol)
   Genes: RTMO01260 or RTMO02304 or RTMO04474 or RTMO01925 or RTMO00865

115. acetyl-CoA:[acyl-carrier-protein] S-acetyltransferase (reversible) (No1) (ACOATA_REV_No1), EC 2.3.1.-, 2.3.1.179, 2.3.1.180
   0.015814 prot_BCV53_RS07070 + pmet_ACOATA_REV → Acyl-carrier + Acetyl-CoA  (cytosol)
   Genes: RTMO02786 or RTMO02784

116. Malonyl-CoA:[acyl-carrier-protein] S-malonyltransferase (MCOATA), EC 2.3.1.-, 2.3.1.0, 2.3.1.39
   Acyl-carrier + Malonyl-CoA → CoA + H+ + Malonyl-[acyl-carrier  (cytosol)
   Genes: RTMO12345

117. Beta-ketoacyl-ACP synthase (2) (KAS15), EC 2.3.1.180
   Acetyl-CoA + H+ + Malonyl-[acyl-carrier → Acetoacetyl-[acp] + CO2 + CoA  (cytosol)
   Genes: RTMO06147

118. acetyl-CoA:carbon-dioxide ligase (ADP-forming) (ACCOAC), EC 6.4.1.2
   Acetyl-CoA + ATP + HCO3- → ADP + Malonyl-CoA + Orthophosphate  (cytosol)
   Genes: RTMO00015 or RTMO02432 or RTMO02431

119. acetyl-CoA:[acyl-carrier-protein] S-acetyltransferase (reversible) (No2) (ACOATA_REV_No2), EC 2.3.1.-, 2.3.1.179, 2.3.1.180
   0.032496 prot_BCV53_RS07805 + pmet_ACOATA_REV → Acyl-carrier + Acetyl-CoA  (cytosol)
   Genes: RTMO02786 or RTMO02784

120. acetyl-CoA:[acyl-carrier-protein] S-acetyltransferase (reversible) (No3) (ACOATA_REV_No3), EC 2.3.1.-, 2.3.1.179, 2.3.1.180
   0.047639 prot_BCV53_RS18855 + pmet_ACOATA_REV → Acyl-carrier + Acetyl-CoA  (cytosol)
   Genes: RTMO02786 or RTMO02784

121. acetyl-CoA:[acyl-carrier-protein] S-acetyltransferase (reversible) (No4) (ACOATA_REV_No4), EC 2.3.1.-, 2.3.1.179, 2.3.1.180
   0.17431 prot_AOT13_RS04870 + pmet_ACOATA_REV → Acyl-carrier + Acetyl-CoA  (cytosol)
   Genes: RTMO02786 or RTMO02784

122. acetyl-CoA:[acyl-carrier-protein] S-acetyltransferase (reversible) (No5) (ACOATA_REV_No5), EC 2.3.1.-, 2.3.1.179, 2.3.1.180
   0.019636 prot_AOT13_RS04875 + pmet_ACOATA_REV → Acyl-carrier + Acetyl-CoA  (cytosol)
   Genes: RTMO02786 or RTMO02784

123. acetyl-CoA:[acyl-carrier-protein] S-acetyltransferase (reversible) (No6) (ACOATA_REV_No6), EC 2.3.1.-, 2.3.1.179, 2.3.1.180
   0.015814 prot_BCV53_RS07070 + pmet_ACOATA_REV → Acyl-carrier + Acetyl-CoA  (cytosol)
   Genes: RTMO02786 or RTMO02784

124. acetyl-CoA:[acyl-carrier-protein] S-acetyltransferase (reversible) (No7) (ACOATA_REV_No7), EC 2.3.1.-, 2.3.1.179, 2.3.1.180
   0.0038748 prot_GT20_2689 + pmet_ACOATA_REV → Acyl-carrier + Acetyl-CoA  (cytosol)
   Genes: RTMO02786 or RTMO02784

125. Malonyl-CoA:[acyl-carrier-protein] S-malonyltransferase (reversible) (No1) (MCOATA_REV_No1), EC 2.3.1.-, 2.3.1.0, 2.3.1.39
   0.015814 prot_BCV53_RS07070 + pmet_MCOATA_REV → Acyl-carrier + Malonyl-CoA  (cytosol)
   Genes: RTMO12345

126. Malonyl-CoA:[acyl-carrier-protein] S-malonyltransferase (reversible) (No2) (MCOATA_REV_No2), EC 2.3.1.-, 2.3.1.0, 2.3.1.39
   0.032496 prot_BCV53_RS07805 + pmet_MCOATA_REV → Acyl-carrier + Malonyl-CoA  (cytosol)
   Genes: RTMO12345

127. Malonyl-CoA:[acyl-carrier-protein] S-malonyltransferase (reversible) (No3) (MCOATA_REV_No3), EC 2.3.1.-, 2.3.1.0, 2.3.1.39
   0.047639 prot_BCV53_RS18855 + pmet_MCOATA_REV → Acyl-carrier + Malonyl-CoA  (cytosol)
   Genes: RTMO12345

128. Malonyl-CoA:[acyl-carrier-protein] S-malonyltransferase (reversible) (No4) (MCOATA_REV_No4), EC 2.3.1.-, 2.3.1.0, 2.3.1.39
   pmet_MCOATA_REV + 0.24175 prot_AOT13_RS08935 → Acyl-carrier + Malonyl-CoA  (cytosol)
   Genes: RTMO12345

129. Malonyl-CoA:[acyl-carrier-protein] S-malonyltransferase (reversible) (No5) (MCOATA_REV_No5), EC 2.3.1.-, 2.3.1.0, 2.3.1.39
   0.015814 prot_BCV53_RS07070 + pmet_MCOATA_REV → Acyl-carrier + Malonyl-CoA  (cytosol)
   Genes: RTMO12345

Genes: RTMO00015, RTMO02432, RTMO02431, RTMO12345, RTMO06147, RTMO02304, RTMO01260, RTMO00865, RTMO01925, RTMO04474, RTMO02306, RTMO02614, RTMO02615, RTMO01440, RTMO02786, RTMO02784, RTMO05997